Glyoxylate Metabolism in an organism or community that the file does not name
Subsystem of SRR9220057.asm1 (Gibbons-Lab/2021_microbiome_course_data), a genome-scale metabolic model of an organism or community that the file does not name. It holds 6 reactions and 12 genes.
The model file names no subsystems; reactions are grouped by the subsystem or pathway that their identifiers have in BiGG, VMH, KEGG or MetaCyc, so a group may be only a fragment of its pathway.

1. 4HGLSD, EC 1.2.1.88
   L 4 Hydroxyglutamate semialdehyde + H2O + NAD+ <=> L erythro 4 Hydroxyglutamate + 2 H+ + NADH  (cytosol)
   Genes: k141_2606_121

2. Dehydroglycine Hydratase
   Dehydroglycine + H2O + H+ => Glyoxylate + Ammonium  (cytosol)
   Genes: none (spontaneous)

3. Glyoxalate carboligase, EC 4.1.1.47
   2 Glyoxylate + H+ => 2-Hydroxy-3-oxopropanoate + CO2  (cytosol)
   Genes: k141_1745_3 or k141_2764_7

4. Glycolate dehydrogenase (NAD), EC 1.1.1.26, 1.1.1.29, 1.1.1.79
   Glyoxylate + H+ + NADH => Glycolate + NAD+  (cytosol)
   Genes: k141_1424_2 or k141_1468_20 or k141_2606_112 or k141_861_27 or (k141_517_4 and k141_517_5) or (k141_517_3 and k141_517_4 and k141_517_5)

5. Glycolate dehydrogenase (NADP), EC 1.1.1.79
   Glyoxylate + H+ + NADPH => Glycolate + NADP+  (cytosol)
   Genes: k141_1468_20 or k141_2606_112

6. Glycerate kinase, EC 2.7.1.31
   ATP + (R)-Glycerate => 3-Phospho-D-glycerate + ADP + H+  (cytosol)
   Genes: k141_2764_1 or k141_861_26

Genes: k141_2606_121, k141_1745_3, k141_2764_7, k141_2764_1, k141_861_26, k141_1424_2, k141_1468_20, k141_2606_112, k141_861_27, k141_517_4, k141_517_5, k141_517_3